AGORA2 Escherichia coli KTE202: O-glycan degradation
Organism: Escherichia coli KTE202
5 reactions and 2 genes.

reaction | equation | compartment | EC | gene rule | PMID
GD1BS: GD1b synthase | CMP-N-acetyl-beta-neuraminate(2-) + ganglioside GM1 <=> CMP + GD1b + H+ | cytosol | - | A15E_RS18780 | -
GD2S: GD2 synthase | N-Acetyl-D-galactosaminyl-1,4-beta-N-acetylneuraminyl-2,3-alpha-D- galactosyl-1,4-beta-D-glucosylceramide + CMP-N-acetyl-beta-neuraminate(2-) <=> CMP + GD2 + H+ | cytosol | - | A15E_RS18780 | -
GQ1S: GQ1 synthase | CMP-N-acetyl-beta-neuraminate(2-) + GT1a <=> CMP + GQ1 + H+ | cytosol | - | A15E_RS18780 | -
GT1BS: GT1b synthase | CMP-N-acetyl-beta-neuraminate(2-) + N-acetylneuraminosyl-D-galactosyl-N-acetyl-D-galactosaminyl-(N-acetylneuraminosyl)-D-galactosyl-D-glucosylceramide dianion <=> CMP + GT1b + H+ | cytosol | - | A15E_RS18780 | -
NEU23: Sialidase, Cytosol (Neu2) | GT1b + H2O => N-acetylneuraminate + GD1b | cytosol | - | WP_000871512.1 | -

Genes: A15E_RS18780, WP_000871512.1